Biosynthesis of nucleotide sugars - Streptomyces camelliae
KEGG pathway scaj01250
Organism: Streptomyces camelliae (Prokaryotes > Bacteria > Actinomycetota > Streptomyces)
Genes are placed on KEGG's reference pathway by orthology. The organism may not use every step.
Class: Pathway map

UDP-MurNAc biosynthesis, Fru-6P => UDP-MurNAc (module M00995, complete in this genome):
(1) D-Fructose 6-phosphate => D-Glucosamine 6-phosphate. L-Glutamine + D-Fructose 6-phosphate <=> L-Glutamate + D-Glucosamine 6-phosphate (R00768, EC 2.6.1.16). Catalysed by glutamine---fructose-6-phosphate transaminase (isomerizing): glmS (O1G22_16860), glmS (O1G22_26770).
(2) D-Glucosamine 6-phosphate => alpha-D-Glucosamine 1-phosphate. alpha-D-Glucosamine 1-phosphate <=> D-Glucosamine 6-phosphate (R02060, EC 5.4.2.10). Catalysed by phosphoglucosamine mutase: glmM (O1G22_16880).
(3) alpha-D-Glucosamine 1-phosphate => N-Acetyl-alpha-D-glucosamine 1-phosphate. Acetyl-CoA + alpha-D-Glucosamine 1-phosphate <=> CoA + N-Acetyl-alpha-D-glucosamine 1-phosphate (R05332, EC 2.3.1.157). Catalysed by bifunctional UDP-N-acetylglucosamine pyrophosphorylase / glucosamine-1-phosphate N-acetyltransferase: glmU (O1G22_24815).
(4) N-Acetyl-alpha-D-glucosamine 1-phosphate => UDP-N-acetyl-alpha-D-glucosamine. UTP + N-Acetyl-alpha-D-glucosamine 1-phosphate <=> Diphosphate + UDP-N-acetyl-alpha-D-glucosamine (R00416, EC 2.7.7.23). Catalysed by bifunctional UDP-N-acetylglucosamine pyrophosphorylase / glucosamine-1-phosphate N-acetyltransferase: glmU.
(5) UDP-N-acetyl-alpha-D-glucosamine => UDP-N-acetyl-3-(1-carboxyvinyl)-D-glucosamine. Phosphoenolpyruvate + UDP-N-acetyl-alpha-D-glucosamine <=> UDP-N-acetyl-3-(1-carboxyvinyl)-D-glucosamine + Orthophosphate (R00660, EC 2.5.1.7). Catalysed by UDP-N-acetylglucosamine 1-carboxyvinyltransferase: O1G22_10295, murA (O1G22_25830).
(6) UDP-N-acetyl-3-(1-carboxyvinyl)-D-glucosamine => UDP-N-acetylmuramate. UDP-N-acetylmuramate + NAD+ <=> UDP-N-acetyl-3-(1-carboxyvinyl)-D-glucosamine + NADH + H+ (R03191, EC 1.3.1.98). Catalysed by UDP-N-acetylmuramate dehydrogenase: O1G22_17260. Alternatively: UDP-N-acetylmuramate + NADP+ <=> UDP-N-acetyl-3-(1-carboxyvinyl)-D-glucosamine + NADPH + H+ (R03192, EC 1.3.1.98). Catalysed by UDP-N-acetylmuramate dehydrogenase: O1G22_17260.

UDP-Glc biosynthesis, Glc => UDP-Glc (module M00549, complete in this genome):
(1) alpha-D-Glucose => alpha-D-Glucose 6-phosphate. ATP + alpha-D-Glucose <=> ADP + alpha-D-Glucose 6-phosphate (R01786, EC 2.7.1.2). Catalysed by glucokinase: O1G22_08790, O1G22_23115, O1G22_30580, O1G22_36800. Alternatively: Polyphosphate + alpha-D-Glucose <=> Polyphosphate + alpha-D-Glucose 6-phosphate (R02189, EC 2.7.1.63). Catalysed by polyphosphate glucokinase: O1G22_15320.
(2) alpha-D-Glucose 6-phosphate => D-Glucose 1-phosphate. D-Glucose 1-phosphate <=> alpha-D-Glucose 6-phosphate (R00959, EC 5.4.2.2). Catalysed by phosphoglucomutase: pgm (O1G22_38605).
(3) D-Glucose 1-phosphate => UDP-glucose. UTP + D-Glucose 1-phosphate <=> Diphosphate + UDP-glucose (R00289, EC 2.7.7.9). Catalysed by UTP--glucose-1-phosphate uridylyltransferase: galU (O1G22_12270), galU (O1G22_24490), galU (O1G22_35280).

GDP-Man biosynthesis, Fru-6P => GDP-Man (module M01000, complete in this genome):
(1) D-Fructose 6-phosphate <=> D-Mannose 6-phosphate. D-Mannose 6-phosphate <=> D-Fructose 6-phosphate (R00772, EC 5.3.1.8). Catalysed by mannose-6-phosphate isomerase: manA (O1G22_25370).
(2) D-Mannose 6-phosphate <=> D-Mannose 1-phosphate (R01818, EC 5.4.2.8). Catalysed by phosphomannomutase: O1G22_15910, O1G22_25355; mannose-1-phosphate guanylyltransferase / phosphomannomutase: O1G22_34860.
(3) D-Mannose 1-phosphate => GDP-mannose. GTP + D-Mannose 1-phosphate <=> Diphosphate + GDP-mannose (R00885, EC 2.7.7.13). Catalysed by mannose-1-phosphate guanylyltransferase: O1G22_25305; mannose-1-phosphate guanylyltransferase / phosphomannomutase: O1G22_34860.

UDP-Gal biosynthesis, Gal => UDP-Gal (module M00554, complete in this genome):
(1) alpha-D-Galactose => alpha-D-Galactose 1-phosphate. ATP + alpha-D-Galactose <=> ADP + alpha-D-Galactose 1-phosphate (R01092, EC 2.7.1.6). Catalysed by galactokinase: galK (O1G22_24735).
(2) alpha-D-Galactose 1-phosphate => UDP-alpha-D-galactose. UDP-glucose + alpha-D-Galactose 1-phosphate <=> D-Glucose 1-phosphate + UDP-alpha-D-galactose (R00955, EC 2.7.7.12). Catalysed by UDPglucose--hexose-1-phosphate uridylyltransferase: galT (O1G22_24725).

dTDP-L-Rha biosynthesis, Glc-1P => dTDP-L-Rha (module M00793, partly present):
(1) D-Glucose 1-phosphate => dTDP-glucose. dTTP + D-Glucose 1-phosphate <=> Diphosphate + dTDP-glucose (R02328, EC 2.7.7.24). Catalysed by glucose-1-phosphate thymidylyltransferase: O1G22_44130.
(2) dTDP-glucose => dTDP-4-oxo-6-deoxy-D-glucose. dTDP-glucose <=> dTDP-4-oxo-6-deoxy-D-glucose + H2O (R06513, EC 4.2.1.46). Catalysed by dTDP-glucose 4,6-dehydratase: O1G22_19765, rfbB (O1G22_44135).
(3) dTDP-4-oxo-6-deoxy-D-glucose <=> dTDP-4-dehydro-beta-L-rhamnose (R06514, EC 5.1.3.13). Catalysed by dTDP-4-dehydrorhamnose 3,5-epimerase: O1G22_01375.
(4) dTDP-4-dehydro-beta-L-rhamnose => dTDP-L-rhamnose. Reaction R02777. No gene is listed for this step.

Further reactions:
  N-Acetyl-D-mannosamine 6-phosphate => N-Acetylneuraminate 9-phosphate. N-Acetylneuraminate 9-phosphate + Orthophosphate <=> N-Acetyl-D-mannosamine 6-phosphate + Phosphoenolpyruvate + H2O (R04435, EC 2.5.1.56). Catalysed by N-acetylneuraminate synthase: O1G22_16115.
  D-Glucose 1-phosphate => CDP-glucose. CTP + D-Glucose 1-phosphate <=> Diphosphate + CDP-glucose (R00956, EC 2.7.7.33). Catalysed by glucose-1-phosphate cytidylyltransferase: O1G22_01410.
  CDP-3,6-dideoxy-D-glucose <=> CDP-3,6-dideoxy-D-mannose (R04266, EC 5.1.3.10). Catalysed by CDP-paratose 2-epimerase: O1G22_19780.
  UDP-N-acetyl-alpha-D-glucosamine => UDP-N-acetyl-2-amino-2-deoxy-D-glucuronate. UDP-N-acetyl-alpha-D-glucosamine + 2 NAD+ + H2O <=> UDP-N-acetyl-2-amino-2-deoxy-D-glucuronate + 2 NADH + 2 H+ (R00421, EC 1.1.1.136). Catalysed by UDP-N-acetyl-D-glucosamine dehydrogenase: O1G22_16680.
  N-Acetyl-D-mannosamine => N-Acetylneuraminate. N-Acetylneuraminate + Orthophosphate <=> N-Acetyl-D-mannosamine + Phosphoenolpyruvate + H2O (R01804, EC 2.5.1.56). Catalysed by N-acetylneuraminate synthase: O1G22_16115.
  UDP-glucose => UDP-glucuronate. UDP-glucose + H2O + 2 NAD+ <=> UDP-glucuronate + 2 NADH + 2 H+ (R00286, EC 1.1.1.22). Catalysed by UDPglucose 6-dehydrogenase: O1G22_19760, O1G22_25240.
  UDP-N-acetyl-alpha-D-glucosamine <=> UDP-N-acetyl-D-mannosamine (R00420, EC 5.1.3.14). Catalysed by UDP-N-acetylglucosamine 2-epimerase (non-hydrolysing): wecB (O1G22_12300).
  UDP-glucose <=> UDP-alpha-D-galactose (R00291, EC 5.1.3.2). Catalysed by UDP-glucose 4-epimerase: galE (O1G22_06995), O1G22_18285, galE (O1G22_24730), galE (O1G22_25570).
  D-Glucose 1-phosphate => ADP-glucose. ATP + D-Glucose 1-phosphate <=> Diphosphate + ADP-glucose (R00948, EC 2.7.7.27). Catalysed by glucose-1-phosphate adenylyltransferase: glgC (O1G22_06190).
  GDP-mannose => GDP-D-mannuronate. GDP-mannose + H2O + 2 NAD+ <=> GDP-D-mannuronate + 2 NADH + 2 H+ (R00880, EC 1.1.1.132). Catalysed by GDP-mannose 6-dehydrogenase: O1G22_01465.
  dTDP-6-deoxy-beta-L-talose <=> dTDP-L-rhamnose (R10279, EC 5.1.3.25). Catalysed by dTDP-L-rhamnose 4-epimerase: O1G22_36415, O1G22_38985.
  alpha-D-Glucose 6-phosphate <=> D-Fructose 6-phosphate (R13199, EC 5.3.1.9). Catalysed by glucose-6-phosphate isomerase: pgi (O1G22_07410), pgi (O1G22_31745).
  D-Fructose => D-Fructose 6-phosphate. ATP + D-Fructose <=> ADP + D-Fructose 6-phosphate (R00760, EC 2.7.1.4). Catalysed by fructokinase: O1G22_09040, O1G22_31670.

Modules complete in this genome:
  UDP-Glc biosynthesis, Glc => UDP-Glc (M00549)
  UDP-Gal biosynthesis, Gal => UDP-Gal (M00554)
  UDP-GlcNAc biosynthesis, prokaryotes, Fru-6P => UDP-GlcNAc (M00909)
  UDP-MurNAc biosynthesis, Fru-6P => UDP-MurNAc (M00995)
  GDP-Man biosynthesis, Fru-6P => GDP-Man (M01000)
